A KEGG organism pathway
Organism: Bacillus sp. X1(2014) (Prokaryotes > Bacteria > Bacilli > Bacillus)
Genes are placed on KEGG's reference pathway by orthology. The organism may not use every step.

[Reaction sequence 1]
(1) Acetyl-[acyl-carrier protein] + Malonyl-[acyl-carrier protein] => Acetoacetyl-[acp]. Acetyl-[acyl-carrier protein] + Malonyl-[acyl-carrier protein] <=> Acetoacetyl-[acp] + CO2 + Acyl-carrier protein (R04355, EC 2.3.1.179). Catalysed by 3-oxoacyl-[acyl-carrier-protein] synthase II: HW35_15255.
(2) Acetoacetyl-[acp] <=> (3R)-3-Hydroxybutanoyl-[acyl-carrier protein]. (3R)-3-Hydroxybutanoyl-[acyl-carrier protein] + NADP+ <=> Acetoacetyl-[acp] + NADPH + H+ (R04533, EC 1.1.1.100). Catalysed by 3-oxoacyl-[acyl-carrier protein] reductase: fabG (HW35_16960), HW35_16645, fabG (HW35_02635).
(3) (3R)-3-Hydroxybutanoyl-[acyl-carrier protein] <=> But-2-enoyl-[acyl-carrier protein]. (3R)-3-Hydroxybutanoyl-[acyl-carrier protein] <=> But-2-enoyl-[acyl-carrier protein] + H2O (R04428, EC 4.2.1.59). Catalysed by 3-hydroxyacyl-[acyl-carrier-protein] dehydratase: HW35_08955.
(4) But-2-enoyl-[acyl-carrier protein] <=> Butyryl-[acp]. Butyryl-[acp] + NAD+ <=> But-2-enoyl-[acyl-carrier protein] + NADH + H+ (R04429, EC 1.3.1.9). Catalysed by enoyl-[acyl-carrier protein] reductase I: HW35_15410. Alternatively: Butyryl-[acp] + NADP+ <=> But-2-enoyl-[acyl-carrier protein] + NADPH + H+ (R04430, EC 1.3.1.10, 1.3.1.104). Catalysed by enoyl-[acyl-carrier protein] reductase I: HW35_15410; enoyl-[acyl-carrier protein] reductase III: HW35_14250.
(5) Butyryl-[acp] + Malonyl-[acyl-carrier protein] => 3-Oxohexanoyl-[acp]. Butyryl-[acp] + Malonyl-[acyl-carrier protein] <=> 3-Oxohexanoyl-[acp] + CO2 + Acyl-carrier protein (R04952, EC 2.3.1.179). Catalysed by 3-oxoacyl-[acyl-carrier-protein] synthase II: HW35_15255.
(6) 3-Oxohexanoyl-[acp] <=> (3R)-3-Hydroxyhexanoyl-[acyl-carrier protein]. (3R)-3-Hydroxyhexanoyl-[acyl-carrier protein] + NADP+ <=> 3-Oxohexanoyl-[acp] + NADPH + H+ (R04953, EC 1.1.1.100). Catalysed by 3-oxoacyl-[acyl-carrier protein] reductase: fabG, HW35_16645.
(7) (3R)-3-Hydroxyhexanoyl-[acyl-carrier protein] <=> trans-Hex-2-enoyl-[acp]. (3R)-3-Hydroxyhexanoyl-[acyl-carrier protein] <=> trans-Hex-2-enoyl-[acp] + H2O (R04954, EC 4.2.1.59). Catalysed by 3-hydroxyacyl-[acyl-carrier-protein] dehydratase: HW35_08955.
(8) trans-Hex-2-enoyl-[acp] <=> Hexanoyl-[acp]. Hexanoyl-[acp] + NAD+ <=> trans-Hex-2-enoyl-[acp] + NADH + H+ (R04955, EC 1.3.1.9). Catalysed by enoyl-[acyl-carrier protein] reductase I: HW35_15410. Alternatively: Hexanoyl-[acp] + NADP+ <=> trans-Hex-2-enoyl-[acp] + NADPH + H+ (R04956, EC 1.3.1.10, 1.3.1.104). Catalysed by enoyl-[acyl-carrier protein] reductase I: HW35_15410; enoyl-[acyl-carrier protein] reductase III: HW35_14250.
(9) Hexanoyl-[acp] + Malonyl-[acyl-carrier protein] => 3-Oxooctanoyl-[acp]. Hexanoyl-[acp] + Malonyl-[acyl-carrier protein] <=> 3-Oxooctanoyl-[acp] + CO2 + Acyl-carrier protein (R04957, EC 2.3.1.179). Catalysed by 3-oxoacyl-[acyl-carrier-protein] synthase II: HW35_15255.
(10) 3-Oxooctanoyl-[acp] <=> (3R)-3-Hydroxyoctanoyl-[acyl-carrier protein]. (3R)-3-Hydroxyoctanoyl-[acyl-carrier protein] + NADP+ <=> 3-Oxooctanoyl-[acp] + NADPH + H+ (R04536, EC 1.1.1.100). Catalysed by 3-oxoacyl-[acyl-carrier protein] reductase: fabG, HW35_16645.
(11) (3R)-3-Hydroxyoctanoyl-[acyl-carrier protein] <=> trans-Oct-2-enoyl-[acp]. (3R)-3-Hydroxyoctanoyl-[acyl-carrier protein] <=> trans-Oct-2-enoyl-[acp] + H2O (R04537, EC 4.2.1.59). Catalysed by 3-hydroxyacyl-[acyl-carrier-protein] dehydratase: HW35_08955.
(12) trans-Oct-2-enoyl-[acp] <=> Octanoyl-[acp]. Octanoyl-[acp] + NAD+ <=> trans-Oct-2-enoyl-[acp] + NADH + H+ (R04958, EC 1.3.1.9). Catalysed by enoyl-[acyl-carrier protein] reductase I: HW35_15410. Alternatively: Octanoyl-[acp] + NADP+ <=> trans-Oct-2-enoyl-[acp] + NADPH + H+ (R04959, EC 1.3.1.10, 1.3.1.104). Catalysed by enoyl-[acyl-carrier protein] reductase I: HW35_15410; enoyl-[acyl-carrier protein] reductase III: HW35_14250.
(13) Octanoyl-[acp] + Malonyl-[acyl-carrier protein] => 3-Oxodecanoyl-[acp]. Octanoyl-[acp] + Malonyl-[acyl-carrier protein] <=> 3-Oxodecanoyl-[acp] + CO2 + Acyl-carrier protein (R04960, EC 2.3.1.179). Catalysed by 3-oxoacyl-[acyl-carrier-protein] synthase II: HW35_15255.
(14) 3-Oxodecanoyl-[acp] <=> (3R)-3-Hydroxydecanoyl-[acyl-carrier protein]. (3R)-3-Hydroxydecanoyl-[acyl-carrier protein] + NADP+ <=> 3-Oxodecanoyl-[acp] + NADPH (R04534, EC 1.1.1.100). Catalysed by 3-oxoacyl-[acyl-carrier protein] reductase: fabG, HW35_16645.
(15) (3R)-3-Hydroxydecanoyl-[acyl-carrier protein] <=> trans-Dec-2-enoyl-[acp]. (3R)-3-Hydroxydecanoyl-[acyl-carrier protein] <=> trans-Dec-2-enoyl-[acp] + H2O (R04535, EC 4.2.1.59). Catalysed by 3-hydroxyacyl-[acyl-carrier-protein] dehydratase: HW35_08955.
(16) trans-Dec-2-enoyl-[acp] <=> Decanoyl-[acp]. Decanoyl-[acp] + NAD+ <=> trans-Dec-2-enoyl-[acp] + NADH + H+ (R04961, EC 1.3.1.9). Catalysed by enoyl-[acyl-carrier protein] reductase I: HW35_15410. Alternatively: Decanoyl-[acp] + NADP+ <=> trans-Dec-2-enoyl-[acp] + NADPH + H+ (R04962, EC 1.3.1.10, 1.3.1.104). Catalysed by enoyl-[acyl-carrier protein] reductase I: HW35_15410; enoyl-[acyl-carrier protein] reductase III: HW35_14250.
(17) Decanoyl-[acp] + Malonyl-[acyl-carrier protein] => 3-Oxododecanoyl-[acp]. Decanoyl-[acp] + Malonyl-[acyl-carrier protein] <=> 3-Oxododecanoyl-[acp] + CO2 + Acyl-carrier protein (R04963, EC 2.3.1.179). Catalysed by 3-oxoacyl-[acyl-carrier-protein] synthase II: HW35_15255.
(18) 3-Oxododecanoyl-[acp] <=> (3R)-3-Hydroxydodecanoyl-[acyl-carrier protein]. (3R)-3-Hydroxydodecanoyl-[acyl-carrier protein] + NADP+ <=> 3-Oxododecanoyl-[acp] + NADPH + H+ (R04964, EC 1.1.1.100). Catalysed by 3-oxoacyl-[acyl-carrier protein] reductase: fabG, HW35_16645.
(19) (3R)-3-Hydroxydodecanoyl-[acyl-carrier protein] <=> trans-Dodec-2-enoyl-[acp]. (3R)-3-Hydroxydodecanoyl-[acyl-carrier protein] <=> trans-Dodec-2-enoyl-[acp] + H2O (R04965, EC 4.2.1.59). Catalysed by 3-hydroxyacyl-[acyl-carrier-protein] dehydratase: HW35_08955.
(20) trans-Dodec-2-enoyl-[acp] <=> Dodecanoyl-[acyl-carrier protein]. Dodecanoyl-[acyl-carrier protein] + NAD+ <=> trans-Dodec-2-enoyl-[acp] + NADH + H+ (R04724, EC 1.3.1.9). Catalysed by enoyl-[acyl-carrier protein] reductase I: HW35_15410. Alternatively: Dodecanoyl-[acyl-carrier protein] + NADP+ <=> trans-Dodec-2-enoyl-[acp] + NADPH + H+ (R04725, EC 1.3.1.10, 1.3.1.104). Catalysed by enoyl-[acyl-carrier protein] reductase I: HW35_15410; enoyl-[acyl-carrier protein] reductase III: HW35_14250.
(21) Dodecanoyl-[acyl-carrier protein] + Malonyl-[acyl-carrier protein] => 3-Oxotetradecanoyl-[acp]. Dodecanoyl-[acyl-carrier protein] + Malonyl-[acyl-carrier protein] <=> 3-Oxotetradecanoyl-[acp] + CO2 + Acyl-carrier protein (R04726, EC 2.3.1.179). Catalysed by 3-oxoacyl-[acyl-carrier-protein] synthase II: HW35_15255.
(22) 3-Oxotetradecanoyl-[acp] <=> (3R)-3-Hydroxytetradecanoyl-[acyl-carrier protein]. (3R)-3-Hydroxytetradecanoyl-[acyl-carrier protein] + NADP+ <=> 3-Oxotetradecanoyl-[acp] + NADPH + H+ (R04566, EC 1.1.1.100). Catalysed by 3-oxoacyl-[acyl-carrier protein] reductase: fabG, HW35_16645.
(23) (3R)-3-Hydroxytetradecanoyl-[acyl-carrier protein] <=> trans-Tetradec-2-enoyl-[acp]. (3R)-3-Hydroxytetradecanoyl-[acyl-carrier protein] <=> trans-Tetradec-2-enoyl-[acp] + H2O (R04568, EC 4.2.1.59). Catalysed by 3-hydroxyacyl-[acyl-carrier-protein] dehydratase: HW35_08955.
(24) trans-Tetradec-2-enoyl-[acp] <=> Tetradecanoyl-[acp]. Tetradecanoyl-[acp] + NAD+ <=> trans-Tetradec-2-enoyl-[acp] + NADH + H+ (R04966, EC 1.3.1.9). Catalysed by enoyl-[acyl-carrier protein] reductase I: HW35_15410. Alternatively: Tetradecanoyl-[acp] + NADP+ <=> trans-Tetradec-2-enoyl-[acp] + NADPH + H+ (R04967, EC 1.3.1.10, 1.3.1.104). Catalysed by enoyl-[acyl-carrier protein] reductase I: HW35_15410; enoyl-[acyl-carrier protein] reductase III: HW35_14250.
(25) Tetradecanoyl-[acp] + Malonyl-[acyl-carrier protein] => 3-Oxohexadecanoyl-[acp]. Tetradecanoyl-[acp] + Malonyl-[acyl-carrier protein] <=> 3-Oxohexadecanoyl-[acp] + CO2 + Acyl-carrier protein (R04968, EC 2.3.1.179). Catalysed by 3-oxoacyl-[acyl-carrier-protein] synthase II: HW35_15255.
(26) 3-Oxohexadecanoyl-[acp] <=> (3R)-3-Hydroxypalmitoyl-[acyl-carrier protein]. (3R)-3-Hydroxypalmitoyl-[acyl-carrier protein] + NADP+ <=> 3-Oxohexadecanoyl-[acp] + NADPH + H+ (R04543, EC 1.1.1.100). Catalysed by 3-oxoacyl-[acyl-carrier protein] reductase: fabG, HW35_16645.
(27) (3R)-3-Hydroxypalmitoyl-[acyl-carrier protein] <=> trans-Hexadec-2-enoyl-[acp]. (3R)-3-Hydroxypalmitoyl-[acyl-carrier protein] <=> trans-Hexadec-2-enoyl-[acp] + H2O (R04544, EC 4.2.1.59). Catalysed by 3-hydroxyacyl-[acyl-carrier-protein] dehydratase: HW35_08955.
(28) trans-Hexadec-2-enoyl-[acp] <=> Hexadecanoyl-[acp]. Hexadecanoyl-[acp] + NAD+ <=> trans-Hexadec-2-enoyl-[acp] + NADH + H+ (R04969, EC 1.3.1.9). Catalysed by enoyl-[acyl-carrier protein] reductase I: HW35_15410. Alternatively: Hexadecanoyl-[acp] + NADP+ <=> trans-Hexadec-2-enoyl-[acp] + NADPH + H+ (R04970, EC 1.3.1.10, 1.3.1.104). Catalysed by enoyl-[acyl-carrier protein] reductase I: HW35_15410; enoyl-[acyl-carrier protein] reductase III: HW35_14250.

[Reaction sequence 2 (genes listed for only part of it)]
(1) Acetyl-CoA <=> Malonyl-CoA. ATP + Acetyl-CoA + HCO3- <=> ADP + Orthophosphate + Malonyl-CoA (R00742, EC 6.4.1.2). Catalysed by acetyl-CoA carboxylase, biotin carboxylase subunit: HW35_16250, HW35_03990; acetyl-CoA carboxylase carboxyl transferase subunit alpha: HW35_05695; acetyl-CoA carboxylase carboxyl transferase subunit beta: HW35_05700; acetyl-CoA carboxylase biotin carboxyl carrier protein: HW35_16255, HW35_03995.
(2) Malonyl-CoA => Malonyl-[acyl-carrier protein]. Malonyl-CoA + Acyl-carrier protein <=> CoA + Malonyl-[acyl-carrier protein] (R01626, EC 2.3.1.39). Catalysed by [acyl-carrier-protein] S-malonyltransferase: HW35_16640.
(3) From the substrate of step 1: Acetyl-CoA => Acetyl-[acyl-carrier protein]. Reaction R01624. No gene is listed for this step.
(4) Acetyl-[acyl-carrier protein] + Malonyl-[acyl-carrier protein] => Acetoacetyl-[acp]. Reaction R04355 (HW35_15255), as in step 1 of reaction sequence 1.
- Alternative to steps 3-4: Acetyl-CoA + Malonyl-[acyl-carrier protein] => Acetoacetyl-[acp]. Acetyl-CoA + Malonyl-[acyl-carrier protein] <=> Acetoacetyl-[acp] + CoA + CO2 (R10707, EC 2.3.1.180). Catalysed by 3-oxoacyl-[acyl-carrier-protein] synthase III: HW35_15250.

[Further reactions]
- Hexadecanoic acid => Palmitoyl-CoA. ATP + Hexadecanoic acid + CoA <=> AMP + Palmitoyl-CoA + Diphosphate (R01280, EC 6.2.1.3). Catalysed by long-chain-fatty-acid---CoA ligase: HW35_05475, HW35_15005.
- Acyl-[acyl-carrier protein] + Malonyl-[acyl-carrier protein] => 3-Oxoacyl-[acyl-carrier protein]. Acyl-[acyl-carrier protein] + Malonyl-[acyl-carrier protein] <=> 3-Oxoacyl-[acyl-carrier protein] + CO2 + Acyl-carrier protein (R02768, EC 2.3.1.179). Catalysed by 3-oxoacyl-[acyl-carrier-protein] synthase II: HW35_15255.
- 3-Oxoacyl-[acyl-carrier protein] <=> (3R)-3-Hydroxyacyl-[acyl-carrier protein]. (3R)-3-Hydroxyacyl-[acyl-carrier protein] + NADP+ <=> 3-Oxoacyl-[acyl-carrier protein] + NADPH + H+ (R02767, EC 1.1.1.100). Catalysed by 3-oxoacyl-[acyl-carrier protein] reductase: fabG, HW35_16645.
- (3R)-3-Hydroxyacyl-[acyl-carrier protein] <=> trans-2,3-Dehydroacyl-[acyl-carrier protein]. (3R)-3-Hydroxyacyl-[acyl-carrier protein] <=> trans-2,3-Dehydroacyl-[acyl-carrier protein] + H2O (R10208, EC 4.2.1.59). Catalysed by 3-hydroxyacyl-[acyl-carrier-protein] dehydratase: HW35_08955.
- trans-2,3-Dehydroacyl-[acyl-carrier protein] <=> Acyl-[acyl-carrier protein]. Acyl-[acyl-carrier protein] + NAD+ <=> trans-2,3-Dehydroacyl-[acyl-carrier protein] + NADH + H+ (R01403, EC 1.3.1.9). Catalysed by enoyl-[acyl-carrier protein] reductase I: HW35_15410.
- trans-2,3-Dehydroacyl-[acyl-carrier protein] <=> Acyl-[acyl-carrier protein]. Acyl-[acyl-carrier protein] + NADP+ <=> trans-2,3-Dehydroacyl-[acyl-carrier protein] + NADPH + H+ (R01404, EC 1.3.1.10, 1.3.1.104). Catalysed by enoyl-[acyl-carrier protein] reductase I: HW35_15410; enoyl-[acyl-carrier protein] reductase III: HW35_14250.
- Hexadecanoyl-[acp] + Malonyl-[acyl-carrier protein] => 3-Oxostearoyl-[acp]. Hexadecanoyl-[acp] + Malonyl-[acyl-carrier protein] <=> 3-Oxostearoyl-[acp] + Acyl-carrier protein + CO2 (R07762, EC 2.3.1.179). Catalysed by 3-oxoacyl-[acyl-carrier-protein] synthase II: HW35_15255.
- 3-Oxostearoyl-[acp] <=> (3R)-3-Hydroxyoctadecanoyl-[acyl-carrier protein]. 3-Oxostearoyl-[acp] + NADPH + H+ <=> (3R)-3-Hydroxyoctadecanoyl-[acyl-carrier protein] + NADP+ (R07763, EC 1.1.1.100). Catalysed by 3-oxoacyl-[acyl-carrier protein] reductase: fabG, HW35_16645.
- (3R)-3-Hydroxyoctadecanoyl-[acyl-carrier protein] <=> (2E)-Octadecenoyl-[acp]. (3R)-3-Hydroxyoctadecanoyl-[acyl-carrier protein] <=> (2E)-Octadecenoyl-[acp] + H2O (R07764, EC 2.3.1.-, 4.2.1.-). Catalysed by 3-hydroxyacyl-[acyl-carrier-protein] dehydratase: HW35_08955.
- (2E)-Octadecenoyl-[acp] <=> Octadecanoyl-[acyl-carrier protein]. (2E)-Octadecenoyl-[acp] + NADH + H+ <=> Octadecanoyl-[acyl-carrier protein] + NAD+ (R07765, EC 1.3.1.9). Catalysed by enoyl-[acyl-carrier protein] reductase I: HW35_15410.
- Long-chain fatty acid => Long-chain acyl-CoA. ATP + Long-chain fatty acid + CoA <=> AMP + Diphosphate + Long-chain acyl-CoA (R00390, EC 6.2.1.3). Catalysed by long-chain-fatty-acid---CoA ligase: HW35_05475, HW35_15005.

[Other genes on the map]
- HW35_16650: acyl carrier protein [K02078]

Name of this pathway: Fatty acid biosynthesis - Bacillus sp. X1(2014)
KEGG pathway gst00061
Class: Metabolism > Lipid metabolism

[Modules complete in this genome]
- beta-Oxidation, acyl-CoA synthesis (M00086)
- Fatty acid biosynthesis, initiation (M00082)
- Fatty acid biosynthesis, elongation (M00083)
